tunicamycin biosynthesis in an organism or community that the file does not name
Subsystem of BA (cumbof/muODE), a genome-scale metabolic model of an organism or community that the file does not name. It holds 30 reactions and 3 genes.

reaction | equation | compartment | EC | gene rule | PMID
NAD+ phosphohydrolase | H2O + NAD => 2 H+ + AMP + Nicotinamide ribonucleotide | cytosol | 3.6.1.23, 3.6.1.9 | AP009256_1_1045 or AP009256_1_1469 | -
Nicotinamide ribonucleotide phosphohydrolase | H2O + Nicotinamide ribonucleotide => Phosphate + N-Ribosylnicotinamide | cytosol | 3.1.3.5 | AP009256_1_1597 | -
FAD nucleotidohydrolase | H2O + FAD => 2 H+ + AMP + FMN | cytosol | 3.6.1.23, 3.6.1.9 | AP009256_1_1045 or AP009256_1_1469 | -
Adenosine 5'-monophosphate phosphohydrolase | H2O + AMP => Phosphate + Adenosine | cytosol | 3.1.3.5 | AP009256_1_1597 | -
UDP-glucose glucophosphohydrolase | H2O + UDP-glucose => 2 H+ + UMP + Glucose-1-phosphate | cytosol | 3.6.1.23, 3.6.1.9 | AP009256_1_1045 or AP009256_1_1469 | -
Uridine 5'-monophosphate phosphohydrolase | H2O + UMP => Phosphate + Uridine | cytosol | 3.1.3.5 | AP009256_1_1597 | -
GTP diphosphohydrolase (diphosphate-forming) | H2O + GTP => PPi + 2 H+ + GMP | cytosol | 3.6.1.23, 3.6.1.9 | AP009256_1_1045 or AP009256_1_1469 | -
Guanosine 5'-monophosphate phosphohydrolase | H2O + GMP => Phosphate + Guanosine | cytosol | 3.1.3.5 | AP009256_1_1597 | -
3'-phosphoadenylyl-sulfate sulfohydrolase | H2O + 3-phosphoadenylylsulfate => 2 H+ + Adenosine 3-5-bisphosphate + Sulfate | cytosol | 3.6.1.23, 3.6.1.9 | AP009256_1_1045 or AP009256_1_1469 | -
Cytidine-5'-monophosphate phosphohydrolase | H2O + CMP => Phosphate + Cytidine | cytosol | 3.1.3.5 | AP009256_1_1597 | -
Uridine triphosphate pyrophosphohydrolase | H2O + UTP => PPi + 2 H+ + UMP | cytosol | 3.6.1.23, 3.6.1.9 | AP009256_1_1045 or AP009256_1_1469 | -
Inosine 5'-triphosphate pyrophosphohydrolase | H2O + ITP => PPi + 2 H+ + IMP | cytosol | 3.6.1.23, 3.6.1.9 | AP009256_1_1045 or AP009256_1_1469 | -
Inosine 5'-monophosphate phosphohydrolase | H2O + IMP => Phosphate + Inosine | cytosol | 3.1.3.5 | AP009256_1_1597 | -
Thymidylate 5'-phosphohydrolase | H2O + dTMP => Phosphate + Thymidine | cytosol | 3.1.3.5 | AP009256_1_1597 | -
2'-Deoxycytidine 5'-monophosphate phosphohydrolase | H2O + dCMP => Phosphate + Deoxycytidine | cytosol | 3.1.3.5 | AP009256_1_1597 | -
2'-Deoxyguanosine 5'-triphosphate diphosphohydrolase | H2O + dGTP => PPi + 2 H+ + dGMP | cytosol | 3.6.1.23, 3.6.1.9 | AP009256_1_1045 or AP009256_1_1469 | -
2'-Deoxyguanosine 5'-monophosphate phosphohydrolase | H2O + dGMP => Phosphate + Deoxyguanosine | cytosol | 3.1.3.5 | AP009256_1_1597 | -
2'-Deoxyadenosine 5'-monophosphate phosphohydrolase | H2O + dAMP => Phosphate + Deoxyadenosine | cytosol | 3.1.3.5 | AP009256_1_1597 | -
dUTP nucleotidohydrolase | H2O + dUTP => PPi + 2 H+ + dUMP | cytosol | 3.6.1.23, 3.6.1.9 | AP009256_1_1045 or AP009256_1_1469 | -
2'-Deoxyuridine 5'-monophosphate phosphohydrolase | H2O + dUMP => Phosphate + Deoxyuridine | cytosol | 3.1.3.5 | AP009256_1_1597 | -
XTP pyrophosphohydrolase | H2O + XTP => PPi + 2 H+ + XMP | cytosol | 3.6.1.23, 3.6.1.9 | AP009256_1_1045 or AP009256_1_1469 | -
Xanthosine 5'-phosphate phosphohydrolase | H2O + XMP => Phosphate + Xanthosine | cytosol | 3.1.3.5 | AP009256_1_1597 | -
Deamino-NAD+ nucleotidohydrolase | H2O + Deamido-NAD => 2 H+ + AMP + Nicotinate ribonucleotide | cytosol | 3.6.1.23, 3.6.1.9 | AP009256_1_1045 or AP009256_1_1469 | -
Nicotinate D-ribonucleotide phosphohydrolase | H2O + Nicotinate ribonucleotide => Phosphate + Nicotinate D-ribonucleoside | cytosol | 3.1.3.5 | AP009256_1_1597 | -
Dephospho-CoA nucleotidohydrolase | H2O + Dephospho-CoA => 2 H+ + AMP + Phosphopantetheine | cytosol | 3.6.1.23, 3.6.1.9 | AP009256_1_1045 or AP009256_1_1469 | -
2'-Deoxyinosine-5'-triphosphate pyrophosphohydrolase | H2O + dITP => PPi + 2 H+ + dIMP | cytosol | 3.6.1.23, 3.6.1.9 | AP009256_1_1045 or AP009256_1_1469 | -
5'-nucleotidase (dIMP) | H2O + dIMP => Phosphate + Deoxyinosine | cytosol | 3.1.3.5 | AP009256_1_1597 | -
5'-ribonucleotide phosphohydrolase | H2O + 5'-Ribonucleotide => Phosphate + H+ + Ribonucleoside | cytosol | 3.1.3.5 | AP009256_1_1597 | -
Dinucleotide nucleotidohydrolase | H2O + Dinucleotide => 2 Mononucleotide | cytosol | 3.6.1.23, 3.6.1.9 | AP009256_1_1045 or AP009256_1_1469 | -
inosine triphosphate pyrophosphatase | H2O + 6-Thioinosine-5'-triphosphate => PPi + H+ + 6-Thioinosine 5'-monophosphate | cytosol | 3.6.1.23, 3.6.1.9 | AP009256_1_1045 or AP009256_1_1469 | -

Genes: AP009256_1_1045, AP009256_1_1469, AP009256_1_1597